Pathway: Metabolic pathways - Staphylococcus condimenti (part 2 of 6)
KEGG pathway scv01100
Organism: Staphylococcus condimenti (Prokaryotes > Bacteria > Bacilli > Staphylococcus)
Genes are placed on KEGG's reference pathway by orthology. The organism may not use every step.

## Heme biosynthesis, bacteria, glutamyl-tRNA => coproporphyrin III => heme (module M00926, complete in this genome)
Step 6: Uroporphyrinogen III <=> Coproporphyrinogen III. Uroporphyrinogen III <=> Coproporphyrinogen III + 4 CO2 (R03197, EC 4.1.1.37). Catalysed by uroporphyrinogen decarboxylase: A4G25_00445.
Step 7: Coproporphyrinogen III <=> Coproporphyrin III. Coproporphyrinogen III + 3 Oxygen <=> Coproporphyrin III + 3 Hydrogen peroxide (R04178, EC 1.3.3.15). Catalysed by protoporphyrinogen/coproporphyrinogen III oxidase: A4G25_00455.
Step 8: Coproporphyrin III <=> Fe-coproporphyrin III. Fe-coproporphyrin III + 2 H+ <=> Coproporphyrin III + Fe2+ (R11329, EC 4.99.1.9). Catalysed by protoporphyrin/coproporphyrin ferrochelatase: A4G25_00450.
Step 9: Fe-coproporphyrin III <=> Heme. Fe-coproporphyrin III + 2 Hydrogen peroxide <=> Heme + 2 CO2 + 4 H2O (R11522, EC 1.3.98.5). Catalysed by hydrogen peroxide-dependent heme synthase: A4G25_06475.

## Deoxyribonucleotide biosynthesis, ADP/GDP/CDP/UDP => dATP/dGTP/dCTP/dUTP (module M00053, complete in this genome)
Step 1: ADP <=> dADP. dADP + Thioredoxin disulfide + H2O <=> Thioredoxin + ADP (R02017, EC 1.17.4.1). Catalysed by ribonucleoside-diphosphate reductase alpha chain: A4G25_05780; ribonucleoside-diphosphate reductase beta chain: A4G25_05775.
Step 2: dADP <=> dATP. ATP + dADP <=> ADP + dATP (R01137, EC 2.7.4.6). Catalysed by nucleoside-diphosphate kinase: A4G25_01965.
Step 3: New starting compound: GDP <=> dGDP. dGDP + Thioredoxin disulfide + H2O <=> GDP + Thioredoxin (R02019, EC 1.17.4.1). Catalysed by ribonucleoside-diphosphate reductase alpha chain: A4G25_05780; ribonucleoside-diphosphate reductase beta chain: A4G25_05775.
Step 4: dGDP <=> dGTP. ATP + dGDP <=> ADP + dGTP (R01857, EC 2.7.4.6). Catalysed by nucleoside-diphosphate kinase: A4G25_01965.
Step 5: New starting compound: CDP <=> dCDP. dCDP + Thioredoxin disulfide + H2O <=> Thioredoxin + CDP (R02024, EC 1.17.4.1). Catalysed by ribonucleoside-diphosphate reductase alpha chain: A4G25_05780; ribonucleoside-diphosphate reductase beta chain: A4G25_05775.
Step 6: dCDP <=> dCTP. ATP + dCDP <=> ADP + dCTP (R02326, EC 2.7.4.6). Catalysed by nucleoside-diphosphate kinase: A4G25_01965.
Step 7: New starting compound: UDP <=> dUDP. dUDP + Thioredoxin disulfide + H2O <=> Thioredoxin + UDP (R02018, EC 1.17.4.1). Catalysed by ribonucleoside-diphosphate reductase alpha chain: A4G25_05780; ribonucleoside-diphosphate reductase beta chain: A4G25_05775.
Step 8: dUDP <=> dUTP. ATP + dUDP <=> ADP + dUTP (R02331, EC 2.7.4.6). Catalysed by nucleoside-diphosphate kinase: A4G25_01965.

## PreQ1 biosynthesis, GTP => 7-Aminomethyl-7-deazaguanine (module M00988, complete in this genome)
Step 1: GTP <=> Formamidopyrimidine nucleoside triphosphate. GTP + H2O <=> Formamidopyrimidine nucleoside triphosphate (R00428, EC 3.5.4.16). Catalysed by GTP cyclohydrolase IB: A4G25_06530.
Step 2: Formamidopyrimidine nucleoside triphosphate <=> 2,5-Diaminopyrimidine nucleoside triphosphate. Formamidopyrimidine nucleoside triphosphate + H2O <=> 2,5-Diaminopyrimidine nucleoside triphosphate + Formate (R05046, EC 3.5.4.16). Catalysed by GTP cyclohydrolase IB: A4G25_06530.
Step 3: 2,5-Diaminopyrimidine nucleoside triphosphate <=> 2,5-Diamino-6-(5'-triphosphoryl-3',4'-trihydroxy-2'-oxopentyl)-amino-4-oxopyrimidine (R05048, EC 3.5.4.16). Catalysed by GTP cyclohydrolase IB: A4G25_06530.
Step 4: 2,5-Diamino-6-(5'-triphosphoryl-3',4'-trihydroxy-2'-oxopentyl)-amino-4-oxopyrimidine <=> 7,8-Dihydroneopterin 3'-triphosphate. 7,8-Dihydroneopterin 3'-triphosphate + H2O <=> 2,5-Diamino-6-(5'-triphosphoryl-3',4'-trihydroxy-2'-oxopentyl)-amino-4-oxopyrimidine (R04639, EC 3.5.4.16). Catalysed by GTP cyclohydrolase IB: A4G25_06530.
Step 5: 7,8-Dihydroneopterin 3'-triphosphate <=> 6-Carboxy-5,6,7,8-tetrahydropterin. 7,8-Dihydroneopterin 3'-triphosphate + H2O <=> 6-Carboxy-5,6,7,8-tetrahydropterin + Acetaldehyde + Triphosphate (R09959, EC 4.1.2.50). Catalysed by 6-pyruvoyltetrahydropterin/6-carboxytetrahydropterin synthase: A4G25_05885.
Step 6: 6-Carboxy-5,6,7,8-tetrahydropterin <=> 7-Carboxy-7-carbaguanine. 6-Carboxy-5,6,7,8-tetrahydropterin <=> 7-Carboxy-7-carbaguanine + Ammonia (R10002, EC 4.3.99.3). Catalysed by 7-carboxy-7-deazaguanine synthase: A4G25_05890.
Step 7: 7-Carboxy-7-carbaguanine <=> 7-Cyano-7-carbaguanine. 2 ATP + Ammonia + 7-Carboxy-7-carbaguanine <=> 2 AMP + 2 Diphosphate + 7-Cyano-7-carbaguanine (R09978, EC 6.3.4.20). Catalysed by 7-cyano-7-deazaguanine synthase: A4G25_05880.
Step 8: 7-Cyano-7-carbaguanine <=> 7-Aminomethyl-7-carbaguanine. 7-Aminomethyl-7-carbaguanine + 2 NADP+ <=> 7-Cyano-7-carbaguanine + 2 NADPH + 2 H+ (R07605, EC 1.7.1.13). Catalysed by 7-cyano-7-deazaguanine reductase: A4G25_05795.

## UDP-MurNAc biosynthesis, Fru-6P => UDP-MurNAc (module M00995, complete in this genome)
Step 1: D-Fructose 6-phosphate <=> D-Glucosamine 6-phosphate. L-Glutamine + D-Fructose 6-phosphate <=> L-Glutamate + D-Glucosamine 6-phosphate (R00768, EC 2.6.1.16). Catalysed by glutamine---fructose-6-phosphate transaminase (isomerizing): A4G25_11880.
Step 2: D-Glucosamine 6-phosphate <=> alpha-D-Glucosamine 1-phosphate. alpha-D-Glucosamine 1-phosphate <=> D-Glucosamine 6-phosphate (R02060, EC 5.4.2.10). Catalysed by phosphoglucosamine mutase: A4G25_11850.
Step 3: alpha-D-Glucosamine 1-phosphate <=> N-Acetyl-alpha-D-glucosamine 1-phosphate. Acetyl-CoA + alpha-D-Glucosamine 1-phosphate <=> CoA + N-Acetyl-alpha-D-glucosamine 1-phosphate (R05332, EC 2.3.1.157). Catalysed by bifunctional UDP-N-acetylglucosamine pyrophosphorylase / glucosamine-1-phosphate N-acetyltransferase: glmU (A4G25_06995).
Step 4: N-Acetyl-alpha-D-glucosamine 1-phosphate <=> UDP-N-acetyl-alpha-D-glucosamine. UTP + N-Acetyl-alpha-D-glucosamine 1-phosphate <=> Diphosphate + UDP-N-acetyl-alpha-D-glucosamine (R00416, EC 2.7.7.23). Catalysed by bifunctional UDP-N-acetylglucosamine pyrophosphorylase / glucosamine-1-phosphate N-acetyltransferase: glmU.
Step 5: UDP-N-acetyl-alpha-D-glucosamine <=> UDP-N-acetyl-3-(1-carboxyvinyl)-D-glucosamine. Phosphoenolpyruvate + UDP-N-acetyl-alpha-D-glucosamine <=> UDP-N-acetyl-3-(1-carboxyvinyl)-D-glucosamine + Orthophosphate (R00660, EC 2.5.1.7). Catalysed by UDP-N-acetylglucosamine 1-carboxyvinyltransferase: A4G25_12030, A4G25_12150.
Step 6: UDP-N-acetyl-3-(1-carboxyvinyl)-D-glucosamine <=> UDP-N-acetylmuramate. UDP-N-acetylmuramate + NAD+ <=> UDP-N-acetyl-3-(1-carboxyvinyl)-D-glucosamine + NADH + H+ (R03191, EC 1.3.1.98). Catalysed by UDP-N-acetylmuramate dehydrogenase: murB (A4G25_05740). Alternatively: UDP-N-acetylmuramate + NADP+ <=> UDP-N-acetyl-3-(1-carboxyvinyl)-D-glucosamine + NADPH + H+ (R03192, EC 1.3.1.98). Catalysed by UDP-N-acetylmuramate dehydrogenase: murB.

## Tryptophan biosynthesis, chorismate => tryptophan (module M00023, complete in this genome)
Step 1: Chorismate <=> Anthranilate. Chorismate + Ammonia <=> Anthranilate + Pyruvate + H2O (R00985, EC 4.1.3.27). Catalysed by anthranilate synthase component I: A4G25_02415; anthranilate synthase component II: A4G25_02410. Alternatively: Chorismate + L-Glutamine <=> Anthranilate + Pyruvate + L-Glutamate (R00986, EC 4.1.3.27). Catalysed by anthranilate synthase component I: A4G25_02415; anthranilate synthase component II: A4G25_02410.
Step 2: Anthranilate <=> N-(5-Phospho-D-ribosyl)anthranilate. N-(5-Phospho-D-ribosyl)anthranilate + Diphosphate <=> Anthranilate + 5-Phospho-alpha-D-ribose 1-diphosphate (R01073, EC 2.4.2.18). Catalysed by anthranilate phosphoribosyltransferase: A4G25_02405.
Step 3: N-(5-Phospho-D-ribosyl)anthranilate <=> 1-(2-Carboxyphenylamino)-1-deoxy-D-ribulose 5-phosphate (R03509, EC 5.3.1.24). Catalysed by phosphoribosylanthranilate isomerase: A4G25_02395.
Step 4: 1-(2-Carboxyphenylamino)-1-deoxy-D-ribulose 5-phosphate <=> Indoleglycerol phosphate. 1-(2-Carboxyphenylamino)-1-deoxy-D-ribulose 5-phosphate <=> Indoleglycerol phosphate + CO2 + H2O (R03508, EC 4.1.1.48). Catalysed by indole-3-glycerol phosphate synthase: A4G25_02400.
Step 5: Indoleglycerol phosphate <=> L-Tryptophan. L-Serine + Indoleglycerol phosphate <=> L-Tryptophan + D-Glyceraldehyde 3-phosphate + H2O (R02722, EC 4.2.1.20). Catalysed by tryptophan synthase alpha chain: A4G25_02385; tryptophan synthase beta chain: A4G25_02390.

## Threonine biosynthesis, aspartate => homoserine => threonine (module M00018, complete in this genome)
Step 1: L-Aspartate <=> 4-Phospho-L-aspartate. ATP + L-Aspartate <=> ADP + 4-Phospho-L-aspartate (R00480, EC 2.7.2.4). Catalysed by aspartate kinase: A4G25_02295, A4G25_02620.
Step 2: 4-Phospho-L-aspartate <=> L-Aspartate 4-semialdehyde. L-Aspartate 4-semialdehyde + Orthophosphate + NADP+ <=> 4-Phospho-L-aspartate + NADPH + H+ (R02291, EC 1.2.1.11). Catalysed by aspartate-semialdehyde dehydrogenase: A4G25_02290.
Step 3: L-Aspartate 4-semialdehyde <=> L-Homoserine. L-Homoserine + NAD+ <=> L-Aspartate 4-semialdehyde + NADH + H+ (R01773, EC 1.1.1.3). Catalysed by homoserine dehydrogenase: A4G25_02615. Alternatively: L-Homoserine + NADP+ <=> L-Aspartate 4-semialdehyde + NADPH + H+ (R01775, EC 1.1.1.3). Catalysed by homoserine dehydrogenase: A4G25_02615.
Step 4: L-Homoserine <=> O-Phospho-L-homoserine. ATP + L-Homoserine <=> ADP + O-Phospho-L-homoserine (R01771, EC 2.7.1.39). Catalysed by homoserine kinase: A4G25_02605.
Step 5: O-Phospho-L-homoserine <=> L-Threonine. O-Phospho-L-homoserine + H2O <=> L-Threonine + Orthophosphate (R01466, EC 4.2.3.1). Catalysed by threonine synthase: A4G25_02610.

## Cysteine biosynthesis, methionine => cysteine (module M00609, complete in this genome)
Step 1: L-Methionine <=> S-Adenosyl-L-methionine. Orthophosphate + Diphosphate + S-Adenosyl-L-methionine <=> ATP + L-Methionine + H2O (R00177, EC 2.5.1.6). Catalysed by S-adenosylmethionine synthetase: A4G25_00585.
Step 2: S-Adenosyl-L-methionine <=> S-Adenosyl-L-homocysteine (R10404, EC 2.1.1.-). Catalysed by putative AdoMet-dependent methyltransferase: A4G25_00490.
Step 3: S-Adenosyl-L-homocysteine <=> S-Ribosyl-L-homocysteine. S-Adenosyl-L-homocysteine + H2O <=> S-Ribosyl-L-homocysteine + Adenine (R00194, EC 3.2.2.9). Catalysed by adenosylhomocysteine nucleosidase: A4G25_01365.
Step 4: S-Ribosyl-L-homocysteine <=> L-Homocysteine. S-Ribosyl-L-homocysteine <=> (S)-4,5-Dihydroxypentane-2,3-dione + L-Homocysteine (R01291, EC 4.4.1.21). Catalysed by S-ribosylhomocysteine lyase: A4G25_11980.
Step 5: L-Homocysteine <=> L-Cystathionine. O-Acetyl-L-serine + L-Homocysteine <=> L-Cystathionine + Acetate (R10305, EC 2.5.1.134). Catalysed by cystathionine beta-synthase (O-acetyl-L-serine): A4G25_07305.
Step 6: L-Cystathionine <=> L-Cysteine. L-Cystathionine + H2O <=> L-Cysteine + Ammonia + 2-Oxobutanoate (R01001, EC 4.4.1.1). Catalysed by cystathionine gamma-lyase / homocysteine desulfhydrase: A4G25_07300.

## Guanine ribonucleotide biosynthesis, IMP => GDP,GTP (module M00050, complete in this genome)
Step 1: IMP <=> Xanthosine 5'-phosphate. IMP + NAD+ + H2O <=> Xanthosine 5'-phosphate + NADH + H+ (R01130, EC 1.1.1.205). Catalysed by IMP dehydrogenase: A4G25_07530.
Step 2: Xanthosine 5'-phosphate <=> GMP. ATP + Xanthosine 5'-phosphate + Ammonia <=> AMP + Diphosphate + GMP (R01230, EC 6.3.5.2). Catalysed by GMP synthase (glutamine-hydrolysing): A4G25_07525. Alternatively: ATP + Xanthosine 5'-phosphate + L-Glutamine + H2O <=> AMP + Diphosphate + GMP + L-Glutamate (R01231, EC 6.3.5.2). Catalysed by GMP synthase (glutamine-hydrolysing): A4G25_07525.
Step 3: GMP <=> GDP. ATP + GMP <=> ADP + GDP (R00332, EC 2.7.4.8). Catalysed by guanylate kinase: A4G25_03255.
Step 4: GDP <=> GTP. ATP + GDP <=> ADP + GTP (R00330, EC 2.7.4.6). Catalysed by nucleoside-diphosphate kinase: A4G25_01965.

## Pyrimidine ribonucleotide biosynthesis, UMP => UDP/UTP,CDP/CTP (module M00052, complete in this genome)
Step 1: UMP <=> UDP. ATP + UMP <=> ADP + UDP (R00158, EC 2.7.4.22). Catalysed by uridylate kinase: pyrH (A4G25_02965).
Step 2: UDP <=> UTP. ATP + UDP <=> ADP + UTP (R00156, EC 2.7.4.6). Catalysed by nucleoside-diphosphate kinase: A4G25_01965.
Step 3: UTP <=> CTP. ATP + UTP + Ammonia <=> ADP + Orthophosphate + CTP (R00571, EC 6.3.4.2). Catalysed by CTP synthase: A4G25_12015. Alternatively: ATP + UTP + L-Glutamine + H2O <=> ADP + Orthophosphate + CTP + L-Glutamate (R00573, EC 6.3.4.2). Catalysed by CTP synthase: A4G25_12015.
Step 4: CTP <=> CDP. ATP + CDP <=> ADP + CTP (R00570, EC 2.7.4.6). Catalysed by nucleoside-diphosphate kinase: A4G25_01965.

## NAD biosynthesis, aspartate => quinolinate => NAD (module M00115, complete in this genome)
Step 1: L-Aspartate <=> Iminoaspartate. L-Aspartate + Oxygen <=> Iminoaspartate + Hydrogen peroxide (R00481, EC 1.4.3.16). Catalysed by L-aspartate oxidase: A4G25_00475.
Step 2: Iminoaspartate <=> Quinolinate. Quinolinate + 2 H2O + Orthophosphate <=> Iminoaspartate + Glycerone phosphate (R04292, EC 2.5.1.72). Catalysed by quinolinate synthase: A4G25_00465.
Step 3: Quinolinate <=> Nicotinate D-ribonucleotide. Nicotinate D-ribonucleotide + Diphosphate + CO2 <=> Quinolinate + 5-Phospho-alpha-D-ribose 1-diphosphate (R03348, EC 2.4.2.19). Catalysed by nicotinate-nucleotide pyrophosphorylase (carboxylating): A4G25_00470.
Step 4: Nicotinate D-ribonucleotide <=> Deamino-NAD+. ATP + Nicotinate D-ribonucleotide <=> Diphosphate + Deamino-NAD+ (R03005, EC 2.7.7.18). Catalysed by nicotinate-nucleotide adenylyltransferase: A4G25_01390.
Step 5: Deamino-NAD+ <=> NAD+. ATP + Deamino-NAD+ + Ammonia <=> AMP + Diphosphate + NAD+ (R00189, EC 6.3.1.5). Catalysed by NAD+ synthase: A4G25_12640.

## Pantothenate biosynthesis, valine/L-aspartate => pantothenate (module M00119, complete in this genome)
Step 1: L-Valine <=> 3-Methyl-2-oxobutanoic acid. Reaction R01214 (A4G25_06605), as in step 5 of module M00019.
Step 2: 3-Methyl-2-oxobutanoic acid <=> 2-Dehydropantoate. 5,10-Methylenetetrahydrofolate + 3-Methyl-2-oxobutanoic acid + H2O <=> Tetrahydrofolate + 2-Dehydropantoate (R01226, EC 2.1.2.11). Catalysed by 3-methyl-2-oxobutanoate hydroxymethyltransferase: A4G25_09855.
Step 3: 2-Dehydropantoate <=> (R)-Pantoate. (R)-Pantoate + NADP+ <=> 2-Dehydropantoate + NADPH + H+ (R02472, EC 1.1.1.169). Catalysed by 2-dehydropantoate 2-reductase: A4G25_08375, A4G25_09695, A4G25_09860.
Step 4: New starting compound: L-Aspartate <=> beta-Alanine. L-Aspartate <=> beta-Alanine + CO2 (R00489, EC 4.1.1.11). Catalysed by aspartate 1-decarboxylase: A4G25_09845.
Step 5: (R)-Pantoate + beta-Alanine <=> Pantothenate. ATP + (R)-Pantoate + beta-Alanine <=> AMP + Diphosphate + Pantothenate (R02473, EC 6.3.2.1). Catalysed by pantoate--beta-alanine ligase: A4G25_09850.

## Coenzyme A biosynthesis, pantothenate => CoA (module M00120, complete in this genome)
Step 1: Pantothenate <=> D-4'-Phosphopantothenate. ATP + Pantothenate <=> ADP + D-4'-Phosphopantothenate (R03018, EC 2.7.1.33). Catalysed by type II pantothenate kinase: A4G25_11995.
Step 2: D-4'-Phosphopantothenate <=> (R)-4'-Phosphopantothenoyl-L-cysteine. CTP + D-4'-Phosphopantothenate + L-Cysteine <=> CMP + Diphosphate + (R)-4'-Phosphopantothenoyl-L-cysteine (R04231, EC 6.3.2.5). Catalysed by phosphopantothenoylcysteine decarboxylase / phosphopantothenate---cysteine ligase: A4G25_03240.
Step 3: (R)-4'-Phosphopantothenoyl-L-cysteine <=> Pantetheine 4'-phosphate. (R)-4'-Phosphopantothenoyl-L-cysteine <=> Pantetheine 4'-phosphate + CO2 (R03269, EC 4.1.1.36). Catalysed by phosphopantothenoylcysteine decarboxylase / phosphopantothenate---cysteine ligase: A4G25_03240.
Step 4: Pantetheine 4'-phosphate <=> Dephospho-CoA. ATP + Pantetheine 4'-phosphate <=> Diphosphate + Dephospho-CoA (R03035, EC 2.7.7.3). Catalysed by pantetheine-phosphate adenylyltransferase: coaD (A4G25_03965).
Step 5: Dephospho-CoA <=> CoA. ATP + Dephospho-CoA <=> ADP + CoA (R00130, EC 2.7.1.24). Catalysed by dephospho-CoA kinase: A4G25_01030.

## Molybdenum cofactor biosynthesis, GTP => molybdenum cofactor (module M00880, complete in this genome)
Step 1: GTP <=> (8S)-3',8-Cyclo-7,8-dihydroguanosine 5'-triphosphate. GTP + S-Adenosyl-L-methionine + Reduced acceptor <=> (8S)-3',8-Cyclo-7,8-dihydroguanosine 5'-triphosphate + 5'-Deoxyadenosine + L-Methionine + Acceptor (R09394, EC 4.1.99.22). Catalysed by GTP 3',8-cyclase: A4G25_11340.
Step 2: (8S)-3',8-Cyclo-7,8-dihydroguanosine 5'-triphosphate <=> Precursor Z. (8S)-3',8-Cyclo-7,8-dihydroguanosine 5'-triphosphate + H2O <=> Precursor Z + Diphosphate (R11372, EC 4.6.1.17). Catalysed by cyclic pyranopterin monophosphate synthase: A4G25_11310.
Step 3: Precursor Z <=> Molybdopterin. Precursor Z + 2 Thiocarboxy-[sulfur-carrier protein] <=> Molybdopterin + 2 Sulfur-carrier protein (R09395, EC 2.8.1.12). Catalysed by molybdopterin synthase catalytic subunit: A4G25_11325.
Step 4: Molybdopterin <=> Adenylated molybdopterin. ATP + Molybdopterin <=> Diphosphate + Adenylated molybdopterin (R09726, EC 2.7.7.75). Catalysed by molybdopterin adenylyltransferase: A4G25_11305.
Step 5: Adenylated molybdopterin <=> Molybdoenzyme molybdenum cofactor. Adenylated molybdopterin + Molybdate <=> Molybdoenzyme molybdenum cofactor + AMP + H2O (R09735, EC 2.10.1.1). Catalysed by molybdopterin molybdotransferase: A4G25_11315.

## Adenine ribonucleotide biosynthesis, IMP => ADP,ATP (module M00049, complete in this genome)
Step 1: IMP <=> N6-(1,2-Dicarboxyethyl)-AMP. GTP + IMP + L-Aspartate <=> GDP + Orthophosphate + N6-(1,2-Dicarboxyethyl)-AMP (R01135, EC 6.3.4.4). Catalysed by adenylosuccinate synthase: A4G25_07900.
Step 2: N6-(1,2-Dicarboxyethyl)-AMP <=> AMP. N6-(1,2-Dicarboxyethyl)-AMP <=> Fumarate + AMP (R01083, EC 4.3.2.2). Catalysed by adenylosuccinate lyase: A4G25_12650.
Step 3: AMP <=> ADP. ATP + AMP <=> 2 ADP (R00127, EC 2.7.4.3). Catalysed by adenylate kinase: A4G25_11550.
Step 4: ADP <=> ATP. ATP + NDP <=> ADP + Nucleoside triphosphate (R00331, EC 2.7.4.6). Catalysed by nucleoside-diphosphate kinase: A4G25_01965.

## C1-unit interconversion, prokaryotes (module M00140, complete in this genome)
Step 1: Tetrahydrofolate <=> 5,10-Methylenetetrahydrofolate. 5,10-Methylenetetrahydrofolate + Glycine + H2O <=> Tetrahydrofolate + L-Serine (R00945, EC 2.1.2.1). Catalysed by glycine hydroxymethyltransferase: A4G25_12085.
Step 2: 5,10-Methylenetetrahydrofolate <=> 5,10-Methenyltetrahydrofolate. 5,10-Methylenetetrahydrofolate + NADP+ <=> 5,10-Methenyltetrahydrofolate + NADPH (R01220, EC 1.5.1.5). Catalysed by methylenetetrahydrofolate dehydrogenase (NADP+) / methenyltetrahydrofolate cyclohydrolase: A4G25_04270.
Step 3: 5,10-Methenyltetrahydrofolate <=> 10-Formyltetrahydrofolate. 5,10-Methenyltetrahydrofolate + H2O <=> 10-Formyltetrahydrofolate + H+ (R01655, EC 3.5.4.9). Catalysed by methylenetetrahydrofolate dehydrogenase (NADP+) / methenyltetrahydrofolate cyclohydrolase: A4G25_04270.
Step 4: 10-Formyltetrahydrofolate <=> Tetrahydrofolate. Tetrahydrofolate + Formate + ATP <=> ADP + Orthophosphate + 10-Formyltetrahydrofolate (R00943, EC 6.3.4.3). Catalysed by formate--tetrahydrofolate ligase: A4G25_00830.

## Formaldehyde assimilation, ribulose monophosphate pathway (module M00345, complete in this genome)
Step 1: D-Ribulose 5-phosphate + Formaldehyde <=> D-arabino-Hex-3-ulose 6-phosphate (R05338, EC 4.1.2.43). Catalysed by 3-hexulose-6-phosphate synthase: A4G25_06550.
Step 2: D-arabino-Hex-3-ulose 6-phosphate <=> D-Fructose 6-phosphate (R05339, EC 5.3.1.27). Catalysed by 6-phospho-3-hexuloisomerase: A4G25_06555.
Step 3: D-Fructose 6-phosphate <=> D-Fructose 1,6-bisphosphate. Reaction R00756 (A4G25_00985), as in step 3 of module M00001.
Step 4: D-Fructose 1,6-bisphosphate <=> D-Glyceraldehyde 3-phosphate. Reaction R01068 (A4G25_09485, A4G25_12025), as in step 4 of module M00001.

## Histidine degradation, histidine => N-formiminoglutamate => glutamate (module M00045, complete in this genome)
Step 1: L-Histidine <=> Urocanate. L-Histidine <=> Urocanate + Ammonia (R01168, EC 4.3.1.3). Catalysed by histidine ammonia-lyase: A4G25_07860.
Step 2: Urocanate <=> 4-Imidazolone-5-propanoate. 4-Imidazolone-5-propanoate <=> Urocanate + H2O (R02914, EC 4.2.1.49). Catalysed by urocanate hydratase: A4G25_10990.
Step 3: 4-Imidazolone-5-propanoate <=> N-Formimino-L-glutamate. 4-Imidazolone-5-propanoate + H2O <=> N-Formimino-L-glutamate (R02288, EC 3.5.2.7). Catalysed by imidazolonepropionase: A4G25_10995.
Step 4: N-Formimino-L-glutamate <=> N-Formyl-L-glutamate. Reaction R02286. No gene is listed for this step.
Step 5: N-Formyl-L-glutamate <=> L-Glutamate. Reaction R00525. No gene is listed for this step.
- Alternative to steps 4-5: N-Formimino-L-glutamate <=> L-Glutamate. N-Formimino-L-glutamate + H2O <=> L-Glutamate + Formamide (R02285, EC 3.5.3.8). Catalysed by formiminoglutamase: A4G25_10975.

## Assimilatory sulfate reduction, sulfate => H2S (module M00176, complete in this genome)
Step 1: Sulfate <=> Adenylyl sulfate. ATP + Sulfate <=> Diphosphate + Adenylyl sulfate (R00529, EC 2.7.7.4). Catalysed by sulfate adenylyltransferase: sat (A4G25_07420).
Step 2: Adenylyl sulfate <=> 3'-Phosphoadenylyl sulfate. ATP + Adenylyl sulfate <=> ADP + 3'-Phosphoadenylyl sulfate (R00509, EC 2.7.1.25). Catalysed by adenylylsulfate kinase: A4G25_07415.
Step 3: 3'-Phosphoadenylyl sulfate <=> Sulfite. Thioredoxin + 3'-Phosphoadenylyl sulfate <=> Thioredoxin disulfide + Sulfite + Adenosine 3',5'-bisphosphate (R02021, EC 1.8.4.8). Catalysed by phosphoadenosine phosphosulfate reductase: A4G25_07445.
Step 4: Sulfite <=> Hydrogen sulfide. Hydrogen sulfide + 3 NADP+ + 3 H2O <=> Sulfite + 3 NADPH + 3 H+ (R00858, EC 1.8.1.2). Catalysed by sulfite reductase (NADPH) flavoprotein alpha-component: A4G25_07440; sulfite reductase (NADPH) hemoprotein beta-component: A4G25_07435.

## Glycine cleavage system (module M00621, complete in this genome)
Step 1: Glycine + Lipoylprotein <=> [Protein]-S8-aminomethyldihydrolipoyllysine + CO2 (R03425, EC 1.4.4.2). Catalysed by glycine cleavage system P protein (glycine dehydrogenase) subunit 1: A4G25_01675; glycine cleavage system P protein (glycine dehydrogenase) subunit 2: A4G25_01680.
Step 2: [Protein]-S8-aminomethyldihydrolipoyllysine + Tetrahydrofolate <=> Dihydrolipoylprotein + 5,10-Methylenetetrahydrofolate + Ammonia (R04125, EC 2.1.2.10). Catalysed by glycine cleavage system T protein (aminomethyltransferase): A4G25_01670.
Step 3: Dihydrolipoylprotein <=> Lipoylprotein. Dihydrolipoylprotein + NAD+ <=> Lipoylprotein + NADH + H+ (R03815, EC 1.8.1.4). Catalysed by dihydrolipoyl dehydrogenase: A4G25_01770, A4G25_04105.
Step 4: From the substrate of step 2: Glycine + Tetrahydrofolate <=> Ammonia + 5,10-Methylenetetrahydrofolate. Glycine + Tetrahydrofolate + NAD+ <=> 5,10-Methylenetetrahydrofolate + Ammonia + CO2 + NADH + H+ (R01221, EC 1.4.1.27). Catalysed by glycine cleavage system P protein (glycine dehydrogenase) subunit 1: A4G25_01675; glycine cleavage system P protein (glycine dehydrogenase) subunit 2: A4G25_01680; dihydrolipoyl dehydrogenase: A4G25_01770, A4G25_04105; glycine cleavage system T protein (aminomethyltransferase): A4G25_01670; glycine cleavage system H protein: A4G25_05400.

## Galactose degradation, Leloir pathway, galactose => alpha-D-glucose-1P (module M00632, complete in this genome)
Step 1: D-Galactose <=> alpha-D-Galactose (R10619, EC 5.1.3.3). Catalysed by aldose 1-epimerase: A4G25_10960.
Step 2: alpha-D-Galactose <=> alpha-D-Galactose 1-phosphate. ATP + alpha-D-Galactose <=> ADP + alpha-D-Galactose 1-phosphate (R01092, EC 2.7.1.6). Catalysed by galactokinase: A4G25_11270.
Step 3: alpha-D-Galactose 1-phosphate + UDP-glucose <=> UDP-alpha-D-galactose + D-Glucose 1-phosphate. UDP-glucose + alpha-D-Galactose 1-phosphate <=> D-Glucose 1-phosphate + UDP-alpha-D-galactose (R00955, EC 2.7.7.12). Catalysed by UDPglucose--hexose-1-phosphate uridylyltransferase: A4G25_11280.
Step 4: UDP-alpha-D-galactose <=> UDP-glucose. UDP-glucose <=> UDP-alpha-D-galactose (R00291, EC 5.1.3.2). Catalysed by UDP-glucose 4-epimerase: A4G25_09420, A4G25_09890, A4G25_11275.

## Leucine biosynthesis, 2-oxoisovalerate => 2-oxoisocaproate (module M00432, complete in this genome)
Step 1: 3-Methyl-2-oxobutanoic acid + Acetyl-CoA <=> alpha-Isopropylmalate. alpha-Isopropylmalate + CoA <=> Acetyl-CoA + 3-Methyl-2-oxobutanoic acid + H2O (R01213, EC 2.3.3.13). Catalysed by 2-isopropylmalate synthase: A4G25_12380.
Step 2: alpha-Isopropylmalate => (2R,3S)-3-Isopropylmalate. alpha-Isopropylmalate <=> 2-Isopropylmaleate + H2O (R03968, EC 4.2.1.33). Catalysed by 3-isopropylmalate/(R)-2-methylmalate dehydratase large subunit: A4G25_12370; 3-isopropylmalate/(R)-2-methylmalate dehydratase small subunit: leuD (A4G25_12365). Then: (2R,3S)-3-Isopropylmalate <=> 2-Isopropylmaleate + H2O (R04001, EC 4.2.1.33). Catalysed by 3-isopropylmalate/(R)-2-methylmalate dehydratase large subunit: A4G25_12370; 3-isopropylmalate/(R)-2-methylmalate dehydratase small subunit: leuD.
Step 3: (2R,3S)-3-Isopropylmalate <=> 4-Methyl-2-oxopentanoate. (2R,3S)-3-Isopropylmalate + NAD+ <=> (2S)-2-Isopropyl-3-oxosuccinate + NADH + H+ (R04426, EC 1.1.1.85). Catalysed by 3-isopropylmalate dehydrogenase: A4G25_12375. Then: 4-Methyl-2-oxopentanoate + CO2 <=> (2S)-2-Isopropyl-3-oxosuccinate (R01652). Non-enzymatic.

## Fatty acid biosynthesis, initiation (module M00082, complete in this genome)
Step 1: Acetyl-CoA <=> Malonyl-CoA. ATP + Acetyl-CoA + HCO3- <=> ADP + Orthophosphate + Malonyl-CoA (R00742, EC 6.4.1.2). Catalysed by acetyl-CoA carboxylase, biotin carboxylase subunit: A4G25_01720, A4G25_09940; acetyl-CoA carboxylase carboxyl transferase subunit alpha: A4G25_00980; acetyl-CoA carboxylase carboxyl transferase subunit beta: A4G25_00975; acetyl-CoA carboxylase biotin carboxyl carrier protein: A4G25_01715, A4G25_09935.
Step 2: Malonyl-CoA <=> Malonyl-[acyl-carrier protein]. Malonyl-CoA + Acyl-carrier protein <=> CoA + Malonyl-[acyl-carrier protein] (R01626, EC 2.3.1.39). Catalysed by [acyl-carrier-protein] S-malonyltransferase: A4G25_03120.
Step 3: From the substrate of step 1: Acetyl-CoA <=> Acetyl-[acyl-carrier protein]. Reaction R01624. No gene is listed for this step.
Step 4: Acetyl-[acyl-carrier protein] + Malonyl-[acyl-carrier protein] <=> Acetoacetyl-[acp]. Reaction R04355 (A4G25_04995), as in step 1 of module M00083.
- Alternative to steps 3-4: Acetyl-CoA + Malonyl-[acyl-carrier protein] <=> Acetoacetyl-[acp]. Acetyl-CoA + Malonyl-[acyl-carrier protein] <=> Acetoacetyl-[acp] + CoA + CO2 (R10707, EC 2.3.1.180). Catalysed by 3-oxoacyl-[acyl-carrier-protein] synthase III: A4G25_05000.

## Proline metabolism (module M00972, complete in this genome)
Step 1: L-Ornithine <=> L-Glutamate 5-semialdehyde. L-Ornithine + 2-Oxoglutarate <=> L-Glutamate 5-semialdehyde + L-Glutamate (R00667, EC 2.6.1.13). Catalysed by ornithine--oxo-acid transaminase: rocD (A4G25_05095).
Step 2: L-Glutamate 5-semialdehyde <=> (S)-1-Pyrroline-5-carboxylate. L-Glutamate 5-semialdehyde <=> (S)-1-Pyrroline-5-carboxylate + H2O (R03314). Non-enzymatic.
Step 3: (S)-1-Pyrroline-5-carboxylate <=> L-Proline. L-Proline + NAD+ <=> (S)-1-Pyrroline-5-carboxylate + NADH + H+ (R01248, EC 1.5.1.2). Catalysed by pyrroline-5-carboxylate reductase: A4G25_01825. Alternatively: L-Proline + NADP+ <=> (S)-1-Pyrroline-5-carboxylate + NADPH + H+ (R01251, EC 1.5.1.2). Catalysed by pyrroline-5-carboxylate reductase: A4G25_01825.
Step 4: L-Proline <=> (S)-1-Pyrroline-5-carboxylate. L-Proline + Quinone <=> (S)-1-Pyrroline-5-carboxylate + Hydroquinone (R01253, EC 1.5.5.2). Catalysed by proline dehydrogenase: A4G25_00675.

## Thiamine salvage pathway, HMP/HET => TMP (module M00899, complete in this genome)
Step 1: 5-(2-Hydroxyethyl)-4-methylthiazole <=> 4-Methyl-5-(2-phosphooxyethyl)thiazole. ATP + 5-(2-Hydroxyethyl)-4-methylthiazole <=> ADP + 4-Methyl-5-(2-phosphooxyethyl)thiazole (R04448, EC 2.7.1.50). Catalysed by hydroxyethylthiazole kinase: A4G25_12200.
Step 2: New starting compound: 4-Amino-5-hydroxymethyl-2-methylpyrimidine <=> 4-Amino-2-methyl-5-(phosphooxymethyl)pyrimidine. ATP + 4-Amino-5-hydroxymethyl-2-methylpyrimidine <=> ADP + 4-Amino-2-methyl-5-(phosphooxymethyl)pyrimidine (R03471, EC 2.7.1.49). Catalysed by hydroxymethylpyrimidine/phosphomethylpyrimidine kinase: A4G25_12195.
Step 3: 4-Amino-2-methyl-5-(phosphooxymethyl)pyrimidine <=> 4-Amino-5-hydroxymethyl-2-methylpyrimidine diphosphate. ATP + 4-Amino-2-methyl-5-(phosphooxymethyl)pyrimidine <=> ADP + 4-Amino-5-hydroxymethyl-2-methylpyrimidine diphosphate (R04509, EC 2.7.4.7). Catalysed by hydroxymethylpyrimidine/phosphomethylpyrimidine kinase: A4G25_12195.
Step 4: 4-Amino-5-hydroxymethyl-2-methylpyrimidine diphosphate + 4-Methyl-5-(2-phosphooxyethyl)thiazole <=> Thiamin monophosphate. 4-Amino-5-hydroxymethyl-2-methylpyrimidine diphosphate + 4-Methyl-5-(2-phosphooxyethyl)thiazole <=> Diphosphate + Thiamin monophosphate (R03223, EC 2.5.1.3). Catalysed by thiamine-phosphate pyrophosphorylase: thiE (A4G25_12205).

## C10-C20 isoprenoid biosynthesis, bacteria (module M00364, complete in this genome)
Step 1: Dimethylallyl diphosphate + Isopentenyl diphosphate <=> Geranyl diphosphate. Dimethylallyl diphosphate + Isopentenyl diphosphate <=> Diphosphate + Geranyl diphosphate (R01658, EC 2.5.1.1). Catalysed by geranylgeranyl diphosphate synthase, type II: A4G25_01745.
Step 2: Geranyl diphosphate + Isopentenyl diphosphate <=> trans,trans-Farnesyl diphosphate. Geranyl diphosphate + Isopentenyl diphosphate <=> Diphosphate + trans,trans-Farnesyl diphosphate (R02003, EC 2.5.1.10). Catalysed by geranylgeranyl diphosphate synthase, type II: A4G25_01745.
Step 3: trans,trans-Farnesyl diphosphate + Isopentenyl diphosphate <=> Geranylgeranyl diphosphate. trans,trans-Farnesyl diphosphate + Isopentenyl diphosphate <=> Diphosphate + Geranylgeranyl diphosphate (R02061, EC 2.5.1.29). Catalysed by geranylgeranyl diphosphate synthase, type II: A4G25_01745.

## UDP-Glc biosynthesis, Glc => UDP-Glc (module M00549, complete in this genome)
Step 1: alpha-D-Glucose <=> alpha-D-Glucose 6-phosphate. Reaction R01786 (A4G25_01620), as in step 1 of module M00001.
Step 2: alpha-D-Glucose 6-phosphate <=> D-Glucose 1-phosphate. D-Glucose 1-phosphate <=> alpha-D-Glucose 6-phosphate (R00959, EC 5.4.2.2). Catalysed by phosphoglucomutase: A4G25_04615.
Step 3: D-Glucose 1-phosphate <=> UDP-glucose. UTP + D-Glucose 1-phosphate <=> Diphosphate + UDP-glucose (R00289, EC 2.7.7.9). Catalysed by UTP--glucose-1-phosphate uridylyltransferase: A4G25_09655, A4G25_10005.

## Betaine biosynthesis, choline => betaine (module M00555, complete in this genome)
Step 1: Choline <=> Betaine aldehyde. Choline + Acceptor <=> Betaine aldehyde + Reduced acceptor (R01025, EC 1.1.99.1). Catalysed by choline dehydrogenase: A4G25_09400.
Step 2: Betaine aldehyde <=> Betaine. Betaine aldehyde + NAD+ + H2O <=> Betaine + NADH + 2 H+ (R02565, EC 1.2.1.8). Catalysed by betaine-aldehyde dehydrogenase: A4G25_09395. Alternatively: Betaine aldehyde + NADP+ + H2O <=> Betaine + NADPH + 2 H+ (R02566, EC 1.2.1.8). Catalysed by betaine-aldehyde dehydrogenase: A4G25_09395.

## Pyruvate oxidation, pyruvate => acetyl-CoA (module M00307, complete in this genome)
Step 1: Pyruvate + Thiamin diphosphate => 2-(alpha-Hydroxyethyl)thiamine diphosphate. Pyruvate + Thiamin diphosphate <=> 2-(alpha-Hydroxyethyl)thiamine diphosphate + CO2 (R00014, EC 1.2.4.1, 2.2.1.6). Catalysed by pyruvate dehydrogenase E1 component subunit alpha: A4G25_04120; pyruvate dehydrogenase E1 component subunit beta: A4G25_04115; acetolactate synthase I/II/III large subunit: A4G25_12395; acetolactate synthase I/III small subunit: A4G25_12390.
Step 2: 2-(alpha-Hydroxyethyl)thiamine diphosphate + Enzyme N6-(lipoyl)lysine <=> [Dihydrolipoyllysine-residue acetyltransferase] S-acetyldihydrolipoyllysine + Thiamin diphosphate (R03270, EC 1.2.4.1). Catalysed by pyruvate dehydrogenase E1 component subunit alpha: A4G25_04120; pyruvate dehydrogenase E1 component subunit beta: A4G25_04115.
Step 3: [Dihydrolipoyllysine-residue acetyltransferase] S-acetyldihydrolipoyllysine => Acetyl-CoA + Enzyme N6-(dihydrolipoyl)lysine. Acetyl-CoA + Enzyme N6-(dihydrolipoyl)lysine <=> CoA + [Dihydrolipoyllysine-residue acetyltransferase] S-acetyldihydrolipoyllysine (R02569, EC 2.3.1.12). Catalysed by pyruvate dehydrogenase E2 component (dihydrolipoyllysine-residue acetyltransferase): A4G25_04110.
- Alternative to steps 1-3: Pyruvate <=> Acetyl-CoA. Pyruvate + CoA + NAD+ <=> Acetyl-CoA + CO2 + NADH + H+ (R00209, EC 1.2.1.104). Catalysed by pyruvate dehydrogenase E1 component subunit alpha: A4G25_04120; pyruvate dehydrogenase E1 component subunit beta: A4G25_04115; dihydrolipoyl dehydrogenase: A4G25_01770, A4G25_04105; pyruvate dehydrogenase E2 component (dihydrolipoyllysine-residue acetyltransferase): A4G25_04110. Alternatively: 2 Reduced ferredoxin + Acetyl-CoA + CO2 + 2 H+ <=> 2 Oxidized ferredoxin + Pyruvate + CoA (R01196, EC 1.2.7.11). Catalysed by 2-oxoglutarate/2-oxoacid ferredoxin oxidoreductase subunit alpha: A4G25_02780; 2-oxoglutarate/2-oxoacid ferredoxin oxidoreductase subunit beta: A4G25_02775.
Step 4: Enzyme N6-(dihydrolipoyl)lysine <=> Enzyme N6-(lipoyl)lysine. Reaction R07618 (A4G25_01770, A4G25_04105), as in step 6 of module M00009.

## Arginine biosynthesis, ornithine => arginine (module M00844, complete in this genome)
Step 1: Carbamoyl phosphate + L-Ornithine <=> L-Citrulline. Carbamoyl phosphate + L-Ornithine <=> Orthophosphate + L-Citrulline (R01398, EC 2.1.3.3). Catalysed by ornithine carbamoyltransferase: A4G25_07715, A4G25_08915.
Step 2: L-Citrulline + L-Aspartate <=> N-(L-Arginino)succinate. ATP + L-Citrulline + L-Aspartate <=> AMP + Diphosphate + N-(L-Arginino)succinate (R01954, EC 6.3.4.5). Catalysed by argininosuccinate synthase: A4G25_05075.
